EMBL GEMs Ardenticatena maritima 110S: Lipopolysaccharide Biosynthesis / Recycling
Organism: Ardenticatena maritima 110S
4 reactions.
The model file names no subsystems; reactions are grouped by the subsystem or pathway that their identifiers have in BiGG, VMH, KEGG or MetaCyc, so a group may be only a fragment of its pathway.

1. Galactosyltransferase LPS O antigen biosynthesis
   Undecaprenyl phosphate + UDPgalactose -> UMP + Undecaprenyl-diphosphate-galactose  (cytosol)

2. Rhamnosyl transferase LPS O antigen biosynthesis
   DTDP-L-rhamnose + Undecaprenyl-diphosphate-galactose -> DTDP + H+ + Undecaprenyl-diphosphate-galactose-rhamnose  (cytosol)

3. Mannosyl transferase LPS O antigen biosynthesis
   GDP-D-mannose + Undecaprenyl-diphosphate-galactose-rhamnose -> GDP + H+ + Undecaprenyl-diphosphate-galactose-rhamnose-mannose  (cytosol)

4. Abequosyl transferase LPS O antigen biosynthesis
   Undecaprenyl-diphosphate-galactose-rhamnose-mannose + CDP-abequose -> CDP + H+ + Undecaprenyl diphosphate galactose-rhamnose-mannose-abequose  (cytosol)